AGORA2 Escherichia coli 9 0111, a genome-scale metabolic model of Escherichia coli 9 0111: subsystems with one or two reactions

Zeatin biosynthesis
1. 2-Isopentenyl-diphosphate:ATP delta2-isopentenyltransferase
   ATP + Dimethylallyl diphosphate + H+ <-> Isopentenyladenosine-5-triphosphate + Diphosphate  (cytosol)
   Genes: EC90111_RS06480 or WP_000764731.1
2. 2-Isopentenyl-diphosphate:ADP delta2-isopentenyltransferase
   ADP + Dimethylallyl diphosphate + H+ <-> Isopnetenyladenosine-5-diphosphate + Diphosphate  (cytosol)
   Genes: EC90111_RS06480 or WP_000764731.1

Toluene degradation
1. (3S)-3-Hydroxyacyl-CoA:NAD+ oxidoreductase
   (Hydroxymethylphenyl)succinyl-CoA + NAD+ <-> Benzoylsuccinyl-CoA + H+ + NADH  (cytosol)
   Genes: EC90111_RS21375 or EC90111_RS12965
2. 4-Carboxymethyl-4-methylbut-2-en-1,4-olide methylmutase
   4-Methylmuconolactone <-> 3-Methylmuconolactone  (cytosol)
   Genes: WP_001371605.1

Carbon fixation pathways in prokaryotes
1. 3-Hydroxypropionyl-CoA hydro-lyase
   3-hydroxypropanoyl-CoA(4-) <-> H2O + acryloyl-CoA(4-)  (cytosol)
   Genes: (EC90111_RS12965 or EC90111_RS21375) or (WP_001069467.1 or EC90111_RS00255)

Glycine, serine and threonine metabolism
1. 2-Aminobut-2-enoate aminohydrolase (spontaneous)
   2-Aminobut-2-enoate + H2O <-> 2-Oxobutanoate + Ammonium  (cytosol)
   Genes: EC90111_RS00565

Atrazine degradation
1. biuret amidohydrolase
   Biuret + H2O <-> Allophanate + Ammonium  (cytosol)
   Genes: WP_000114984.1 or EC90111_RS16735
2. Biuret amidohydrolase
   Biuret + H2O + H+ <-> CO2 + Ammonium + Urea  (cytosol)
   Genes: EC90111_RS16735 or WP_000114984.1

Transport, extracellular
1. Benzamide diffusion extracellular to periplasm
   Benzamide [extracellular space] <-> Benzamide [periplasm]

C5-branched dibasic acid metabolism
1. (3S)-citryl-CoA oxaloacetate-lyase (acetyl-CoA-forming)
   (3S)-Citryl-CoA <-> Acetyl-CoA + H+ + Oxaloacetate  (cytosol)
   Genes: WP_000478703.1 or EC90111_RS25550

Oxidative phosphorylation
1. Cytochrome c peroxidase, EC 1.11.1.5
   2 Ferrocytochrome C + Hydrogen peroxide + 2 H+ -> 2 Ferricytochrome c + 2 H2O  (cytosol)
   Genes: WP_000784821.1
2. Inorganic Diphosphatase, EC 3.6.1.1
   H2O + Diphosphate -> H+ + 2 phosphate  (cytosol)
   Genes: EC90111_RS08560 or WP_000055072.1

Steroid metabolism
1. 3alpha,7alpha,24-trihydroxy-5beta-cholestanoyl-CoA oxidoreductase (NAD)
   25(S)-trihydroxycoprostanoyl-CoA + NAD+ <-> 3a,7a-Dihydroxy-5b-24-oxocholestanoyl-CoA + H+ + NADH  (cytosol)
   Genes: EC90111_RS21375 or EC90111_RS12965
2. 11-Deoxycorticosterone ketol-isomerase
   11-deoxycorticosterone <-> 20-Hydroxy-3-oxopregn-4-en-21-al  (cytosol)
   Genes: WP_000724173.1 or EC90111_RS23285

Biosynthesis of siderophore group nonribosomal peptides
1. isochorismatase, EC 3.3.2.1
   H2O + Isochorismate -> 2,3-Dihydro-2,3-dihydroxybenzoate + Pyruvate  (cytosol)
   Genes: EC90111_RS03565 or WP_001007142.1
2. 2,3-dihydro-2,3-dihydroxybenzoate dehydrogenase, EC 1.3.1.28
   2,3-Dihydro-2,3-dihydroxybenzoate + NAD+ <-> 2,3-Dihydroxybenzoate + H+ + NADH  (cytosol)
   Genes: EC90111_RS03570

Polyketide sugar unit biosynthesis
1. CDP-4-dehydro-3,6-dideoxy-D-glucose:NAD+ 3-oxydoreductase
   CDP-4-dehydro-3-6-dideoxy-D-glucose + H2O + NAD+ <-> CDP-4-dehydro-6-deoxy-D-glucose + H+ + NADH  (cytosol)
   Genes: WP_000667065.1
2. CDP-4-dehydro-3,6-dideoxy-D-glucose:NADP+ 3-oxydoreductase
   CDP-4-dehydro-3-6-dideoxy-D-glucose + H2O + NADP+ <-> CDP-4-dehydro-6-deoxy-D-glucose + H+ + NADPH  (cytosol)
   Genes: WP_000667065.1

Nicotine degradation
1. 2,3-Dimethylmalate pyruvate-lyase
   2,3-Dimethylmalate <-> Propionate + Pyruvate  (cytosol)
   Genes: WP_000639996.1

Primary amine metabolism
1. NADH:trimethylamine-N-oxide oxidoreductase, irreversible
   FAD + H2O + trimethylamine -> FADH2 + H+ + Trimethylamine N-oxide  (cytosol)
   Genes: EC90111_RS00360 or EC90111_RS12500
2. NADH:trimethylamine-N-oxide oxidorductase, irreversible
   2 H+ + NADH + Trimethylamine N-oxide -> H2O + NAD+ + trimethylamine  (cytosol)
   Genes: EC90111_RS00360 or EC90111_RS12500

Diterpenoid biosynthesis
1. (Gibberellin-9),2-oxoglutarate:oxygen oxidoreductase (3beta-hydroxylating)
   2-Oxoglutarate + Gibberellin A9 + O2 <-> CO2 + Gibberellin A4 + Succinate  (cytosol)
   Genes: WP_000004049.1
2. (Gibberellin-20),2-oxoglutarate:oxygen oxidoreductase (3beta-hydroxylating)
   2-Oxoglutarate + Gibberellin 20 + O2 -> CO2 + Gibberellin 1 + Succinate  (cytosol)
   Genes: WP_000004049.1

Heparan sulfate degradation
1. B-galactosidase (Lactulose)
   H2O + Lactulose -> D-Fructose + D-Galactose  (cytosol)
   Genes: 869686.4.5449_12.peg

tRNA Charging
1. glutamyl-tRNA reductase, EC 1.2.1.70
   L-Glutamyl-tRNA(Glu) + H+ + NADPH -> L-Glutamate 1-semialdehyde + NADP+ + tRNA (Glu)  (cytosol)
   Genes: WP_000173200.1 or EC90111_RS24535
2. Glutamyl-tRNA synthetase, EC 6.1.1.17
   ATP + L-glutamate + tRNA (Glu) -> AMP + L-Glutamyl-tRNA(Glu) + Diphosphate  (cytosol)
   Genes: EC90111_RS21600

Inorganic ion metabolism
1. Hg:NADP+ oxidoreductase
   Mercury + NADP+ <-> H+ + Hg2+ + NADPH  (cytosol)
   Genes: EC90111_RS19855

Glycosphingolipid metabolism
1. Beta-Galactosidase, EC 3.2.1.23
   gibberellin A1(1-) + H2O -> GA2 + D-Galactose  (cytosol)
   Genes: EC90111_RS02220

Arachidonic acid metabolism
1. Glutathione Peroxidase, EC 1.11.1.9
   5(S)-HPETE(1-) + 2 Reduced glutathione -> 5(S)-HETE + Oxidized glutathione + H2O  (cytosol)
   Genes: WP_001154187.1 or EC90111_RS15825

Taurine and hypotaurine metabolism
1. 3-Sulfoalanine Carboxy-Lyase, EC 4.1.1.15, 4.1.1.29
   L-cysteate(1-) + H+ -> CO2 + Taurine  (cytosol)
   Genes: WP_000978616.1 or WP_032351353.1
2. L-arginine:taurine amidinotransferase
   L-arginine + Taurine <-> Ornithine + Taurocyamine  (cytosol)
   Genes: WP_000130189.1 or EC90111_RS11880 or EC90111_RS11150 or EC90111_RS05815 or EC90111_RS21870

Histone phosphorylation
1. [Protein]-L-serine epimerase
   Protein serine <-> [Protein]-D-serine  (cytosol)
   Genes: WP_001297798.1 or EC90111_RS11045
2. ATP:protein-L-histidine N(pi)-phosphotransferase
   ATP + Protein histidine -> ADP + H+ + Protein N-pros-phosphohistidine  (cytosol)
   Genes: EC90111_RS21155 or EC90111_RS06780 or WP_000095707.1

Limonene and pinene degradation
1. cis-2-Methyl-5-isopropylhexa-2,5-dienal dehydrogenase
   cis-2-Methyl-5-isopropylhexa-2,5-dienal + H2O + NAD+ <-> cis-2-Methyl-5-isopropylhexa-2,5-dienoic acid + 2 H+ + NADH  (cytosol)
   Genes: WP_000799956.1 or EC90111_RS16085 or WP_001289162.1
2. trans-2-Methyl-5-isopropylhexa-2,5-dienal dehydrogenase
   H2O + NAD+ + trans-2-Methyl-5-isopropylhexa-2,5-dienal <-> 2 H+ + NADH + trans-2-Methyl-5-isopropylhexa-2,5-dienoic acid  (cytosol)
   Genes: EC90111_RS16085 or WP_001289162.1 or WP_000799956.1

Naphthalene degradation
1. Spore photoproduct lyase (EC 4.1.99.-)
   2-Methylnaphthalene + Fumarate -> Naphthyl-2-methyl-succinic acid  (cytosol)
   Genes: WP_001076997.1
2. Acetyl-CoA:acetoacetyl-CoA transferase, alpha subunit (EC 2.8.3.8), EC 2.8.3.-
   Naphthyl-2-methyl-succinic acid + Succinyl-CoA <-> Naphthyl-2-methyl-succinyl-CoA + Succinate  (cytosol)
   Genes: EC90111_RS15740 and EC90111_RS15740

D-Arginine and D-ornithine metabolism
1. Ornithine racemase
   Ornithine <-> D-ornithinium(1+)  (cytosol)
   Genes: EC90111_RS21375 or EC90111_RS12965

Cyanoamino acid metabolism
1. (Z)-phenylacetaldehyde-oxime hydro-lyase
   (Z)-Phenylacetaldehyde oxime <-> Benzyl cyanide + H2O  (cytosol)
   Genes: WP_000197840.1 or EC90111_RS24430 or EC90111_RS19140

CoA catabolism
1. (R)-Pantetheine Amidohydrolase, EC 3.5.1.92
   H2O + pantetheine -> cysteaminium + (R)-Pantothenate  (cytosol)
   Genes: WP_000368492.1 or EC90111_RS04200
2. ATP:Pantothenate 4-Phosphotransferase, EC 2.7.1.33
   N-[(R)-pantothenoyl]-L-cysteinate + ATP <-> N-((R)-4-Phosphopantothenoyl)-L-cysteine + ADP + H+  (cytosol)
   Genes: EC90111_RS22530

Lipoate metabolism
1. RE1944, EC 2.3.1.65
   ATP + Lipoate <-> lipoyl-AMP(1-) + Diphosphate  (cytosol)
   Genes: EC90111_RS05935 or EC90111_RS05930

Carbon fixation in photosynthetic organisms
1. Sedoheptulose 1,7-bisphosphate 1-phosphohydrolase
   H2O + Sedoheptulose 1,7-bisphosphate -> phosphate + Sedoheptulose 7-phosphate  (cytosol)
   Genes: EC90111_RS19945

Isoquinoline alkaloid biosynthesis
1. S-Adenosyl-L-methionine:unsaturated-phospholipid methyltransferase
   S-Adenosyl-L-methionine + Phospholipid olefinic fatty acid <-> S-Adenosyl-L-homocysteine + H+ + Phospholipid methylene fatty acid  (cytosol)
   Genes: EC90111_RS13020

Selenoamino acid metabolism
1. Se-Adenosylselenohomocysteine Hydrolase, EC 3.3.1.1
   H2O + Se-Adenosylselenohomocysteine -> Adenosine + Selenohomocysteine  (cytosol)
   Genes: WP_001007142.1
2. Selenophosphate Synthase, EC 2.7.9.3
   ATP + H2O + Selenide -> AMP + phosphate + Selenophosphate  (cytosol)
   Genes: EC90111_RS04295 or (WP_001297658.1 or WP_000371934.1)

Bile acid synthesis
1. Alcohol Dehydrogenase Bile Acid Biosynthesis
   NAD+ + 5beta-cholestane-3alpha,7alpha,26-triol <-> H+ + NADH + 3alpha,7alpha-dihydroxy-5beta-cholestan-26-al  (cytosol)
   Genes: WP_032351444.1 or EC90111_RS09900 or EC90111_RS08400 or EC90111_RS12815 or WP_001349988.1 or EC90111_RS02140 or EC90111_RS10365 or EC90111_RS12245 or WP_000737343.1